One subsystem of 698957.3 (emmamglass/Gardnerella_Pangenome), a genome-scale metabolic model of Gardnerella vaginalis 1500E: 13 reactions and 11 genes.
The model file names no subsystems; reactions are grouped by the subsystem or pathway that their identifiers have in BiGG, VMH, KEGG or MetaCyc, so a group may be only a fragment of its pathway.
The model names genes by KEGG entries, such as gva:HMPREF0424_0240. These are probably homologs, not this organism's own genes.

1. UDP-N-acetylmuramate:NADP+ oxidoreductase, EC 1.1.1.158, 1.3.1.98
   UDP-MurNAc + NADP <-> UDP-N-acetylglucosamine enolpyruvate + NADPH + H+  (cytosol)
   Genes: gva:HMPREF0424_0240

2. UDP-N-acetylmuramate:NADP+ oxidoreductase, EC 1.1.1.158, 1.3.1.98
   UDP-MurNAc + NAD <-> NADH + H+ + UDP-N-acetylglucosamine enolpyruvate  (cytosol)
   Genes: gva:HMPREF0424_0240

3. N-Acetyl-D-glucosamine-6-phosphate amidohydrolase, EC 3.5.1.25
   N-Acetyl-D-glucosamine 6-phosphate + H2O <-> Acetate + D-Glucosamine phosphate  (cytosol)
   Genes: gvg:HMPREF0421_20182

4. D-Glucosamine-6-Phosphate Aminohydrolase (Ketol Isomerizing), EC 3.5.99.6
   D-Glucosamine phosphate + H2O <-> 6-O-phosphonato-beta-D-fructofuranose + NH3  (cytosol)
   Genes: gvh:HMPREF9231_0060

5. Phosphoglucosamine Mutase, EC 5.4.2.10
   D-Glucosamine phosphate <-> D-Glucosamine1-phosphate  (cytosol)
   Genes: gva:HMPREF0424_1148

6. Glucosamine-1-Phosphate N-Acetyltransferase, EC 2.3.1.157
   D-Glucosamine1-phosphate + Acetyl-CoA -> CoA + H+ + N-Acetyl-D-glucosamine1-phosphate  (cytosol)
   Genes: gva:HMPREF0424_1013

7. Udp-N-Acetylglucosamine Diphosphorylase, EC 2.7.7.23
   N-Acetyl-D-glucosamine1-phosphate + UTP <-> PPi + UDP-N-acetylglucosamine  (cytosol)
   Genes: gva:HMPREF0424_1013

8. Phosphoenolpyruvate:Udp-N-Acetyl-D-Glucosamine 1-Carboxyvinyl-Transferase, EC 2.5.1.7
   UDP-N-acetylglucosamine + Phosphoenolpyruvate -> UDP-N-acetylglucosamine enolpyruvate + Phosphate  (cytosol)
   Genes: gva:HMPREF0424_0206

9. chitobiose N-acetylglucosaminohydrolase, EC 3.2.1.52
   Chitobiose + H2O <-> 2 N-Acetyl-beta-D-glucosamine  (cytosol)
   Genes: rim:ROI_35740 or vig:BKP57_05100

10. Udp-4-Deoxy-4-Formamido-L-Arabinose:Undecaprenyl-Phosphate 4-Deoxy-4-Formamido-L-Arabinosyltransferase, EC 2.4.2.-, 2.7.8.30
   UDP-L-Ara4FN + H+ + Undecaprenylphosphate <-> Undecaprenyl phosphate alpha-L-Ara4FN + UDP  (cytosol)
   Genes: dao:Desac_2864

11. [1,4-(N-Acetyl-beta-D-glucosaminyl)]n glycanohydrolase, EC 3.2.1.14
   H2O <-> N-Acetyl-D-glucosaminide  (cytosol)
   Genes: roc:HF520_08005

12. [1,4-(N-Acetyl-beta-D-glucosaminyl)]n glycanohydrolase, EC 3.2.1.14
   H2O -> N-Acetyl-beta-D-glucosamine  (cytosol)
   Genes: roc:HF520_08005

13. N-Acetyl-D-glucosamine 6-phosphate 2-epimerase, EC 5.1.3.9
   N-Acetyl-D-glucosamine 6-phosphate <-> N-Acetylmannosamine 6-phosphate  (cytosol)
   Genes: gvg:HMPREF0421_20175

Subsystem: Amino sugar and nucleotide sugar metabolism